Glycolysis / Gluconeogenesis in Microbacterium sp. Leaf179
Subsystem of Microbacterium sp. Leaf179 (dtriadis/ModelSEEDpy), a genome-scale metabolic model of Microbacterium sp. Leaf179. It holds 20 reactions and 24 genes.
The model file names no subsystems; reactions are grouped by the subsystem or pathway that their identifiers have in BiGG, VMH, KEGG or MetaCyc, so a group may be only a fragment of its pathway.

- H2O + Salicin-6P → beta-D-Glucose 6-phosphate + Saligenin in the cytosol. Salicin 6-phosphate glucohydrolase (EC 3.2.1.86), encoded by ASF96_RS01580 or ASF96_RS16150 or ASF96_RS16170.
- NAD + Phosphate + Glyceraldehyde3-phosphate ⇌ NADH + H+ + 1,3-Bisphospho-D-glycerate in the cytosol. D-Glyceraldehyde-3-phosphate:NAD+ oxidoreductase(phosphorylating) (EC 1.2.1.12, 1.2.1.59), encoded by ASF96_RS13480.
- ATP + 3-Phosphoglycerate ⇌ ADP + 1,3-Bisphospho-D-glycerate in the cytosol. ATP:3-phospho-D-glycerate 1-phosphotransferase (EC 2.7.2.3), encoded by ASF96_RS13485.
- Oxaloacetate + GTP → CO2 + GDP + Phosphoenolpyruvate in the cytosol. GTP:oxaloacetate carboxy-lyase (adding GTP;phosphoenolpyruvate-forming) (EC 4.1.1.32), encoded by ASF96_RS04870.
- ADP + Phosphoenolpyruvate + H+ → ATP + Pyruvate in the cytosol. ATP:pyruvate 2-O-phosphotransferase (EC 2.7.1.40), encoded by ASF96_RS14070.
- NAD + L-Lactate ⇌ NADH + Pyruvate + H+ in the cytosol. (S)-Lactate:NAD+ oxidoreductase (EC 1.1.1.27), encoded by ASF96_RS02900 or ASF96_RS15705.
- Pyruvate + TPP + H+ → CO2 + 2-Hydroxyethyl-ThPP in the cytosol. pyruvate:thiamin diphosphate acetaldehydetransferase (decarboxylating) (EC 1.2.4.1, 2.2.1.6, 4.1.1.1), encoded by (ASF96_RS08015 and ASF96_RS14790) or ASF96_RS12360 or ASF96_RS12355.
- Lipoamide + 2-Hydroxyethyl-ThPP → TPP + S-Acetyldihydrolipoamide in the cytosol. 2-(alpha-Hydroxyethyl)thiamine diphosphate:lipoamide (EC 1.2.4.1), encoded by ASF96_RS14790.
- CoA + S-Acetyldihydrolipoamide → Acetyl-CoA + Dihydrolipoamide in the cytosol. acetyl-CoA:enzyme N6-(dihydrolipoyl)lysine S-acetyltransferase (EC 2.3.1.12), encoded by ASF96_RS14600.
- 2-Hydroxyethyl-ThPP → TPP + Acetaldehyde in the cytosol. rxn00544 (EC 4.1.1.1), encoded by ASF96_RS08015.
- H2O + NAD + Acetaldehyde → NADH + Acetate + 2 H+ in the cytosol. Acetaldehyde:NAD+ oxidoreductase (EC 1.2.1.3, 1.2.1.5), encoded by ASF96_RS00940.
- ATP + CoA + Acetate → PPi + AMP + Acetyl-CoA + H+ in the cytosol. Acetate:CoA ligase (AMP-forming) (EC 6.2.1.1), encoded by ASF96_RS09155 or ASF96_RS10535.
- NAD + Ethanol ⇌ NADH + H+ + Acetaldehyde in the cytosol. Ethanol:NAD+ oxidoreductase (EC 1.1.1.1, 1.1.1.71), encoded by ASF96_RS00595 or ASF96_RS15105.
- 2-Phospho-D-glycerate ⇌ H2O + Phosphoenolpyruvate in the cytosol. 2-phospho-D-glycerate hydro-lyase (phosphoenolpyruvate-forming) (EC 4.2.1.11), encoded by ASF96_RS11545.
- Glyceraldehyde3-phosphate ⇌ Glycerone-phosphate in the cytosol. D-glyceraldehyde-3-phosphate aldose-ketose-isomerase (EC 5.3.1.1), encoded by ASF96_RS13490.
- H2O + Arbutin-6P → Quinol + beta-D-Glucose 6-phosphate in the cytosol. Arbutin 6-phosphate glucohydrolase (EC 3.2.1.86), encoded by ASF96_RS01580 or ASF96_RS16150 or ASF96_RS16170.
- 2-Phospho-D-glycerate ⇌ 3-Phosphoglycerate in the cytosol. 2-Phospho-D-glycerate 2,3-phosphomutase (EC 5.4.2.1, 5.4.2.11, 5.4.2.12), encoded by ASF96_RS08855.
- Glucose-1-phosphate ⇌ D-glucose-6-phosphate in the cytosol. alpha-D-Glucose 1-phosphate 1,6-phosphomutase (EC 5.4.2.2, 5.4.2.5), encoded by ASF96_RS15110.
- ATP + ALPHA-D-GLUCOSE ⇌ ADP + H+ + 6-O-phosphonato-alpha-D-glucopyranose in the cytosol. ATP:alpha-D-glucose 6-phosphotransferase (EC 2.7.1.1, 2.7.1.2), encoded by ASF96_RS07085.
- Glucose-1-phosphate ⇌ 6-O-phosphonato-alpha-D-glucopyranose in the cytosol. phosphoglucose mutase (EC 5.4.2.2), encoded by ASF96_RS15110.